# Cardiolipin Biosynthesis CL(a-13:0/a-15:0/i-24:0/i-21:0)[rac] (PW574535)

Organism: Bos taurus
Category: Metabolic
Propagated by homology from PW366903

## Reactions among these elements
1. Dihydroxyacetone phosphate + NADH => Glycerol 3-phosphate + NAD; enzyme: Glycerol-3-phosphate dehydrogenase [NAD(+)], cytoplasmic (GPD1)
2. Anteisotridecanoyl-CoA + Glycerol 3-phosphate => Coenzyme A + LysoPA(a-13:0/0:0); enzyme: Glycerol-3-phosphate acyltransferase
3. LysoPA(a-13:0/0:0) + Anteisopentadecanoyl-CoA => PA(a-13:0/a-15:0) + Coenzyme A; enzyme: 1-Acyl-sn-glycerol-3-phosphate acyltransferase epsilon
4. Cytidine triphosphate + PA(a-13:0/a-15:0) => Pyrophosphate + CDP-DG(a-13:0/a-15:0); enzyme: Phosphatidate cytidylyltransferase 2
5. CDP-DG(a-13:0/a-15:0) + Glycerol 3-phosphate => PGP(a-13:0/a-15:0) + Cytidine monophosphate; enzyme: CDP-diacylglycerol--glycerol-3-phosphate 3-phosphatidyltransferase, mitochondrial

## Proteins
Glycerol-3-phosphate dehydrogenase [NAD(+)], cytoplasmic (GPD1, Q5EA88); Glycerol-3-phosphate dehydrogenase [NAD(+)], cytoplasmic (GPD1, Q2HJE6); Phosphatidate cytidylyltransferase 2 (CDS2, A0JNC1); CDP-diacylglycerol--glycerol-3-phosphate 3-phosphatidyltransferase, mitochondrial (PGS1, Q2KJ28); Glycerol-3-phosphate acyltransferase; 1-Acyl-sn-glycerol-3-phosphate acyltransferase epsilon; Phosphatidylglycerophosphatase and protein-tyrosine phosphatase 1; Cardiolipin synthase

## Genes in the diagram
GPAM, AGPAT4, PTPMT1, CRLS1

## Metabolites
Anteisopentadecanoyl-CoA; Anteisotridecanoyl-CoA; CDP-DG(a-13:0/a-15:0); CDP-DG(i-24:0/i-21:0); Coenzyme A; Cytidine monophosphate; Cytidine triphosphate; Dihydroxyacetone phosphate; Glycerol 3-phosphate; Hydrogen Ion; LysoPA(a-13:0/0:0); NAD; NADH; PA(a-13:0/a-15:0); PG(16:0/16:0); PGP(a-13:0/a-15:0); Phosphate; Pyrophosphate; Water

## Summary
Cardiolipin (CL) is an important component of the inner mitochondrial membrane where it constitutes about 20% of the total lipid composition. It is essential for the optimal function of numerous enzymes that are involved in mitochondrial energy metabolism (Wikipedia). Cardiolipin biosynthesis occurs mainly in the mitochondria, but there also exists an alternative synthesis route for CDP-diacylglycerol that takes place in the endoplasmic reticulum. This second route may supplement this pathway. All membrane-localized enzymes are coloured dark green in the image. First, dihydroxyacetone phosphate (or glycerone phosphate) from glycolysis is used by the cytosolic enzyme glycerol-3-phosphate dehydrogenase [NAD(+)] to synthesize sn-glycerol 3-phosphate. Second, the mitochondrial outer membrane enzyme glycerol-3-phosphate acyltransferase esterifies an acyl-group to the sn-1 position of sn-glycerol 3-phosphate to form 1-acyl-sn-glycerol 3-phosphate (lysophosphatidic acid or LPA). Third, the enzyme 1-acyl-sn-glycerol-3-phosphate acyltransferase converts LPA into phosphatidic acid (PA or 1,2-diacyl-sn-glycerol 3-phosphate) by esterifying an acyl-group to the sn-2 position of the glycerol backbone. PA is then transferred to the inner mitochondrial membrane to continue cardiolipin synthesis. Fourth, magnesium-dependent phosphatidate cytidylyltransferase catalyzes the conversion of PA into CDP-diacylglycerol. Fifth, CDP-diacylglycerol--glycerol-3-phosphate 3-phosphatidyltransferase synthesizes phosphatidylglycerophosphate (PGP). Sixth, phosphatidylglycerophosphatase and protein-tyrosine phosphatase dephosphorylates PGP to form phosphatidylglycerol (PG). Last, cardiolipin synthase catalyzes the synthesis of cardiolipin by transferring a phosphatidyl group from a second CDP-diacylglycerol to PG. It requires a divalent metal cation cofactor.